Path2Models BMID000000140853: Dioxin degradation
Organism: Solibacter usitatus (strain Ellin6076)
2 reactions and 9 genes.
The model assigns no subsystems; reactions are grouped by the KEGG pathway of their KEGG reaction, so a group may be only a fragment of its pathway. Arrows are two-way because the pipeline did not curate directions.

1. acetaldehyde:NAD+ oxidoreductase (CoA-acetylating) (MNXR353_i), EC 1.2.1.10
   H(+) + NADH(2-) + acetyl-CoA(4-) <=> CoA + acetaldehyde + NAD(+)  (intracellular)
   Genes: Acid_1333 or MetaCyc_GHSK_386_MONOMER or MetaCyc_GHSK_973_MONOMER or MetaCyc_GHSK_1345_MONOMER or MetaCyc_GHSK_2101_MONOMER or MetaCyc_GHSK_5129_MONOMER or MetaCyc_GHSK_6587_MONOMER

2. R03966 (MNXR59574_i), EC 5.3.2.-, 5.3.2.6
   (3E)-2-oxohex-3-enedioate <=> (3E)-2-oxohex-3-enedioate  (intracellular)
   Genes: Acid_3302 or Acid_3767

Genes: Acid_3302, Acid_3767, Acid_1333, MetaCyc_GHSK_386_MONOMER, MetaCyc_GHSK_973_MONOMER, MetaCyc_GHSK_1345_MONOMER, MetaCyc_GHSK_2101_MONOMER, MetaCyc_GHSK_5129_MONOMER, MetaCyc_GHSK_6587_MONOMER